AGORA2 Klebsiella pneumoniae subsp pneumoniae KPNIH11: Pentose and glucuronate interconversions
Organism: Klebsiella pneumoniae subsp pneumoniae KPNIH11
34 reactions and 68 genes.
Reactions are grouped by the subsystem they have in other AGORA2 strains.

reaction | equation | compartment | EC | gene rule | PMID
2DDPENGAL: 2-dehydro-3-deoxy-D-pentonate aldolase | 2-Dehydro-3-deoxy-L-pentonate ⇌ glycolaldehyde + Pyruvate | cytoplasm | - | WP_004151527.1 or WP_002887558.1 | -
DHDOFGA: 2-Dehydro-3-deoxy-D-fuconate glycolaldehyde | 2-Dehydro-3-deoxy-D-fuconate ⇌ (R)-lactaldehyde + Pyruvate | cytoplasm | - | WP_002887558.1 or WP_004151527.1 | -
LCARR: lacaldehyde reductase (R-propane-1,2-diol forming) | H+ + (R)-lactaldehyde + NADH ⇌ (R)-propane-1,2-diol + NAD+ | cytoplasm | 1.1.1.77 | KPNIH11_RS21815 or WP_002882871.1 or WP_004151075.1 | -
LCARRy: Lacaldehyde reductase (R-propane-1,2-diol forming), NADPH | H+ + (R)-lactaldehyde + NADPH ⇌ (R)-propane-1,2-diol + NADP+ | cytoplasm | 1.1.1.21 | KPNIH11_RS19775 | -
A5PISO: arabinose-5-phosphate isomerase | D-ribulose 5-phosphate(2-) ⇌ D-Arabinose 5-phosphate | cytoplasm | 5.3.1.13 | KPNIH11_RS14425 | -
ARABDPT: ATP:D-arabinose 5-phosphotransferase | D-Arabinose + ATP ⇌ ADP + D-Arabinose 5-phosphate + H+ | cytoplasm | - | KPNIH11_RS11465 or KPNIH11_RS22115 | -
ABTDG: D-arabitol dehydrogenase | D-Arabitol + NAD+ ⇌ H+ + NADH + D-xylulose | cytoplasm | 1.1.1.11 | KPNIH11_RS27330 or WP_002912678.1 or KPNIH11_RS27330 or WP_002912678.1 | -
XYLI1: xylose isomerase | aldehydo-D-xylose ⇌ D-xylulose | cytoplasm | 5.3.1.5 | WP_002923185.1 or WP_002922139.1 or WP_002914200.1 or KPNIH11_RS01230 or KPNIH11_RS07195 or WP_002891476.1 or WP_002884631.1 or KPNIH11_RS05715 | -
ABTOXy: L-arabinitol:NADP oxidoreductase | L-arabinitol + NADP+ ⇌ L-arabinose + H+ + NADPH | cytoplasm | 1.1.1.21 | - | -
ARAI: L-arabinose isomerase | L-arabinose ⇌ L-Ribulose | cytoplasm | 5.3.1.4 | KPNIH11_RS22730 or WP_002888357.1 or KPNIH11_RS16855 or KPNIH11_RS15920 or WP_002903312.1 | -
ALTRH: altronate hydrolase | D-Altronate → 2-Dehydro-3-deoxy-D-gluconate + H2O | cytoplasm | 4.2.1.7 | WP_002917898.1 or KPNIH11_RS12780 | -
DDGLK: 2-dehydro-3-deoxygluconokinase | 2-Dehydro-3-deoxy-D-gluconate + ATP → 2-Dehydro-3-deoxy-D-gluconate 6-phosphate + ADP + H+ | cytoplasm | 2.7.1.178, 2.7.1.45 | KPNIH11_RS18050 | -
DGC3D2: 2-deoxy-D-gluconate 3-dehydrogenase | 2-Dehydro-3-deoxy-D-gluconate + NAD+ ⇌ 2,5-Diketo-3-deoxy-D-gluconate + H+ + NADH | cytoplasm | - | WP_002916003.1 or WP_002901621.1 or KPNIH11_RS19530 or KPNIH11_RS09930 | -
DGRNTPT: ATP:D-glucuronate 1-phosphotransferase | ATP + D-glucuronate ⇌ 1-Phospho-alpha-D-glucuronate + ADP | cytoplasm | - | KPNIH11_RS27310 | -
DHGR: 2-dehydro-L-gulonate reductase (NADPH) | 2-Dehydro-L-gulonate + H+ + NADPH ⇌ L-Idonate + NADP+ | cytoplasm | - | WP_002908285.1 or WP_002908287.1 | -
DOGDH: 2-deoxy-D-gluconate 3-dehydrogenase | 2-Deoxy-D-gluconate + NAD+ ⇌ 3-Dehydro-2-deoxy-D-gluconate + H+ + NADH | cytoplasm | - | KPNIH11_RS19530 or KPNIH11_RS09930 or WP_002901621.1 or WP_002916003.1 | -
DRIBI: D ribose aldose ketose isomerase | D-ribose ⇌ D-ribulose | cytoplasm | - | KPNIH11_RS10035 | -
RBTDG: ribitol dehydrogenase | NAD+ + D-ribitol ⇌ H+ + NADH + D-ribulose | cytoplasm | 1.1.1.56 | KPNIH11_RS27315 or KPNIH11_RS27315 | -
GLACOR: L-Galactono-1,4-lactone:oxygen 3-oxidoreductase | L-Galactono-1,4-lactone + O2 ⇌ L-ascorbate + Hydrogen peroxide + H+ | cytoplasm | - | WP_002883453.1 | -
GLHAH: D-Galactono-1,4-lactone hydroxyacylhydrolase | gamma-D-Galactonolactone + H2O ⇌ D-Galactonate + H+ | cytoplasm | - | WP_002889433.1 or WP_002910438.1 | -
GLRNTPT: ATP:D-galacturonate 1-phosphotransferase | ATP + D-Galacturonate ⇌ ADP + D-Galacturonate 1-phosphate | cytoplasm | - | WP_002912442.1 | -
GUI1: glucuronate isomerase (D-glucuronate) | D-glucuronate ⇌ D-Fructuronate | cytoplasm | 5.3.1.12 | WP_002917899.1 or KPNIH11_RS12775 | -
MANAO: Mannonate oxidoreductase | D-Mannonate + NAD+ ⇌ D-Fructuronate + H+ + NADH | cytoplasm | 1.1.1.57 | KPNIH11_RS05410 or WP_004151120.1 or WP_002903726.1 | -
GUI2: glucuronate isomerase (D-galacturonate) | D-Galacturonate ⇌ D-Tagaturonate | cytoplasm | 5.3.1.12 | WP_002917899.1 or KPNIH11_RS12775 | -
TAGURr: tagaturonate reductase | D-Altronate + NAD+ ⇌ H+ + NADH + D-Tagaturonate | cytoplasm | 1.1.1.58 | KPNIH11_RS22155 or WP_002904602.1 or WP_002887601.1 or KPNIH11_RS16015 | -
KG6PDC: 3-keto-L-gulonate 6-phosphate decarboxylase | 3-keto-L-gulonate-6-phosphate + H+ → CO2 + L-Xylulose 5-phosphate | cytoplasm | 4.1.1.85 | KPNIH11_RS09055 | -
RB5PE: L-ribulose-5-phosphate 3-epimerase | L-Ribulose 5-phosphate ⇌ L-Xylulose 5-phosphate | cytoplasm | - | 1094171.3.1821_38.peg or 1094171.3.2438_38.peg or 1094171.3.3574_38.peg | -
MNNH: D-mannonate hydrolyase | D-Mannonate → 2-Dehydro-3-deoxy-D-gluconate + H2O | cytoplasm | 4.2.1.8 | KPNIH11_RS27035 or KPNIH11_RS14360 or WP_002912952.1 or WP_002918448.1 or KPNIH11_RS07915 | -
PRKIN: ATP:D-ribulose-5-phosphate 1-phosphotransferase | ATP + D-ribulose 5-phosphate(2-) ⇌ ADP + H+ + D-Ribulose 1,5-bisphosphate | cytoplasm | 2.7.1.19 | WP_002920153.1 or KPNIH11_RS22375 | -
RBP4E: L-ribulose-phosphate 4-epimerase | L-Ribulose 5-phosphate ⇌ D-xylulose 5-phosphate(2-) | cytoplasm | 5.1.3.4 | WP_002888353.1 or KPNIH11_RS22725 or WP_002885687.1 | -
RMK2: Rhamnulokinase | ATP + L-xylulose ⇌ ADP + H+ + L-Xylulose 1-phosphate | cytoplasm | 2.7.1.5 | KPNIH11_RS10965 or WP_002882885.1 | -
UCPGPT: UDP galactose:undecaprenyl-phosphate galactose phosphotransferase | Undecaprenyl phosphate + UDP-D-galactose(2-) ⇌ alpha-D-Galactosyl-diphosphoundecaprenol + UMP | cytoplasm | - | KPNIH11_RS0127490 | -
UDPG46HL: UDP-glucose 4,6-hydro-lyase (UDP-4-dehydro-6-deoxy-D-glucose-forming) | UDPglucose ⇌ H2O + UDP-4-dehydro-6-deoxy-D-glucose | cytoplasm | - | KPNIH11_RS14360 or KPNIH11_RS27035 or WP_002912952.1 or WP_002918448.1 | -
UDPGDr: UDPglucoseNAD+ oxidoreductase | H2O + 2 NAD+ + UDPglucose ⇌ 3 H+ + 2 NADH + UDP-D-glucuronate | cytoplasm | 1.1.1.22 | KPNIH11_RS01545 or WP_004152483.1 | -

Genes: WP_004151527.1, WP_002887558.1, KPNIH11_RS14425, KPNIH11_RS27330, WP_002912678.1, WP_002917898.1, KPNIH11_RS12780, KPNIH11_RS11465, KPNIH11_RS22115, KPNIH11_RS22730, WP_002888357.1, KPNIH11_RS16855, KPNIH11_RS15920, WP_002903312.1, KPNIH11_RS18050, WP_002916003.1, WP_002901621.1, KPNIH11_RS19530, KPNIH11_RS09930, KPNIH11_RS27310, WP_002908285.1, WP_002908287.1, KPNIH11_RS10035, WP_002883453.1, WP_002889433.1, WP_002910438.1, WP_002912442.1, WP_002917899.1, KPNIH11_RS12775, KPNIH11_RS09055, KPNIH11_RS21815, WP_002882871.1, WP_004151075.1, KPNIH11_RS19775, KPNIH11_RS05410, WP_004151120.1, WP_002903726.1, KPNIH11_RS27035, KPNIH11_RS14360, WP_002912952.1, WP_002918448.1, KPNIH11_RS07915, WP_002920153.1, KPNIH11_RS22375, 1094171.3.1821_38.peg, 1094171.3.2438_38.peg, 1094171.3.3574_38.peg, WP_002888353.1, KPNIH11_RS22725, WP_002885687.1, KPNIH11_RS27315, KPNIH11_RS10965, WP_002882885.1, KPNIH11_RS22155, WP_002904602.1, WP_002887601.1, KPNIH11_RS16015, KPNIH11_RS0127490, KPNIH11_RS01545, WP_004152483.1, WP_002923185.1, WP_002922139.1, WP_002914200.1, KPNIH11_RS01230, KPNIH11_RS07195, WP_002891476.1, WP_002884631.1, KPNIH11_RS05715